Reactions with no subsystem in Deinococcus radiodurans (strain ATCC 13939 / DSM 20539 / JCM 16871 / LMG 4051 / NBRC 15346 / NCIMB 9279 / R1 / VKM B-1422) (part 3 of 5)
Subsystem of Path2Models BMID000000141241, a genome-scale metabolic model of Deinococcus radiodurans (strain ATCC 13939 / DSM 20539 / JCM 16871 / LMG 4051 / NBRC 15346 / NCIMB 9279 / R1 / VKM B-1422). It holds 705 reactions and 431 genes.

- 2 H(+) + precorrin-4(8-) + S-adenosyl-L-homocysteine ⇌ S-adenosyl-L-methionine + precorrin-3B in the intracellular. MNXR36765_i (EC 2.1.1.131), no gene assigned.
- H2O + NAD(+) + precorrin-3B ⇌ H(+) + NADH(2-) + precorrin-3A(7-) + dioxygen in the intracellular. MNXR37261_i (EC 1.14.13.83), no gene assigned.
- H(+) + NADH(2-) + 3-dehydrocholate ⇌ cholate + NAD(+) in the intracellular. MNXR21502_i (EC 1.1.1.-), encoded by MetaCyc_GH46_3138_MONOMER.
- H(+) + 3alpha,7alpha-dihydroxy-12-oxo-5beta-cholanate + NADPH ⇌ cholate + NADP(+) in the intracellular. 3alpha,7alpha,12alpha-trihydroxy-5beta-cholanate:NADP+ 12-oxidoreductase (EC 1.1.1.176), no gene assigned.
- H(+) + NADH(2-) + 3alpha,12alpha-dihydroxy-7-oxo-5beta-cholanate ⇌ cholate + NAD(+) in the intracellular. 3alpha,7alpha,12alpha-Trihydroxy-5beta-cholanate:NAD+ 7-oxidoreductase (EC 1.1.1.159), no gene assigned.
- 2 H(+) + NADH(2-) + 5-chlorosalicylate + dioxygen ⇌ CO(2) + H2O + 4-chlorocatechol + NAD(+) in the intracellular. MNXR24085_i (EC 1.14.13.1), encoded by MetaCyc_GH46_3130_MONOMER.
- 2 H(+) + NADH(2-) + 4-chlorosalicylate + dioxygen ⇌ CO(2) + H2O + 4-chlorocatechol + NAD(+) in the intracellular. MNXR24084_i (EC 1.14.13.1), encoded by MetaCyc_GH46_3130_MONOMER.
- a cis-delta7-C26:1-[acp] + a malonyl-[acp] ⇌ a cis-delta9-3-oxo-C28:1-[acp] + CO(2) + holo-[acyl-carrier protein] in the intracellular. MNXR64033_i (EC 2.3.1.41), no gene assigned.
- H(+) + a cis-delta9-3-oxo-C28:1-[acp] + NADPH ⇌ a cis-delta9-3-hydroxyC28:1-[acp] + NADP(+) in the intracellular. MNXR64035_i (EC 1.1.1.100), encoded by MetaCyc_GH46_1976_MONOMER.
- H(+) + aldehyde + NADPH ⇌ NADP(+) + a primary alcohol in the intracellular. primary_alcohol:NADP+ oxidoreductase (EC 1.1.1.2, 1.1.1.71), encoded by MetaCyc_GH46_2696_MONOMER or MetaCyc_GH46_2327_MONOMER.
- H2O + an oxidized flavoprotein + a primary alcohol ⇌ a reduced flavoprotein + A + dioxygen in the intracellular. alkane,reduced-flavoprotein:oxygen oxidoreductase (RH-hydroxylating) (EC 1.14.14.1), encoded by MetaCyc_GH46_3203_MONOMER or MetaCyc_GH46_2877_MONOMER or MetaCyc_GH46_1754_MONOMER or MetaCyc_GH46_2523_MONOMER or MetaCyc_GH46_2591_MONOMER.
- A + alkyl hydroperoxide ⇌ 2 a primary alcohol in the intracellular. MNXR57437_i (EC 1.11.2.3), encoded by MetaCyc_GH46_2836_MONOMER.
- H2O + glycerol 1-phosphodiester ⇌ H(+) + sn-glycerol 3-phosphate(2-) + a primary alcohol in the intracellular. Glycerophosphodiester glycerophosphohydrolase (EC 3.1.4.46), encoded by MetaCyc_GH46_3169_MONOMER or MetaCyc_GH46_556_MONOMER or MetaCyc_GH46_2126_MONOMER.
- hexadecanedioyl-CoA: C37H60N7O19P3S + sn-glycerol 3-phosphate(2-) ⇌ CoA + 1-C16:0-DCA-2-LPA: C19H35O9P in the intracellular. RXN-13805, encoded by MetaCyc_GH46_2030_MONOMER.
- sn-glycerol 3-phosphate(2-) + acyl-[acyl-carrier protein] ⇌ 1-acyl-sn-glycerol 3-phosphate + holo-[acyl-carrier protein] in the intracellular. acyl-ACP:sn-glycerol-3-phosphate 1-O-acyltransferase (EC 2.3.1.15), encoded by MetaCyc_GH46_2030_MONOMER.
- a cis-Δ3-decenoyl-[acp] + a malonyl-[acp] ⇌ a 3-oxo-cis-Δ5-dodecenoyl-[acp] + CO(2) + holo-[acyl-carrier protein] in the intracellular. MNXR37931_i, no gene assigned.
- H(+) + a 3-oxo-cis-Δ5-dodecenoyl-[acp] + NADPH ⇌ a 3R-hydroxy cis Δ5-dodecenoyl-[acp] + NADP(+) in the intracellular. MNXR24130_i (EC 1.1.1.100), encoded by MetaCyc_GH46_1976_MONOMER.
- a trans-Δ3-cis-Δ5-dodecenoyl-[acp] + H2O ⇌ a 3R-hydroxy cis Δ5-dodecenoyl-[acp] in the intracellular. MNXR24131_i (EC 4.2.1.59), no gene assigned.
- a (1'-hydroxy-3',5'-dioxo-2'-(3''-oxobutanoyl)cyclohexyl)-3,5-dioxohexanethioate-[PKS-acp] + NADPH ⇌ a (1',5'-dihydroxy-3'-oxo-2'-(3''-oxobutanoyl)cyclohexyl)-3,5-dioxohexanethioate-[PKS-acp] + NADP(+) in the intracellular. MNXR24381_i (EC 1.3.1.-), encoded by MetaCyc_GH46_1650_MONOMER or MetaCyc_GH46_2309_MONOMER.
- H(+) + 3alpha,12alpha-dihydroxy-7-oxo-5beta-cholanate + NADPH ⇌ 7-epicholate + NADP(+) in the intracellular. MNXR9994_i (EC 1.1.1.201), no gene assigned.
- H(+) + 3alpha,7alpha-dihydroxy-12-oxo-5beta-cholanate + NADPH ⇌ 3alpha,7alpha,12beta-trihydroxy-5beta-cholanate + NADP(+) in the intracellular. 12beta-hydroxysteroid:NADP+ 12-oxidoreductase (EC 1.1.1.238), no gene assigned.
- H(+) + NADPH + selenodiglutathione(2-) ⇌ H(+) + NADP(+) + glutathione + glutathioselenol(1-) in the intracellular. MNXR62701_i, no gene assigned.
- H(+) + NADPH + glutathioselenol(1-) ⇌ NADP(+) + glutathione + hydrogen selenide in the intracellular. MNXR62703_i, no gene assigned.
- H2O + S-sulfanylglutathionate(1-) + dioxygen ⇌ H(+) + glutathione + HSO(3)(-) in the intracellular. S-sulfanylglutathione:oxygen oxidoreductase (EC 1.13.11.18), no gene assigned.
- glutathione + intracellular S0 ⇌ S-sulfanylglutathionate(1-) in the intracellular. MNXR23095_i, no gene assigned.
- 2 H(+) + 2 S-sulfanylglutathionate(1-) ⇌ bisorganyltrisulfane + hydrogen sulfide in the intracellular. MNXR37333_i, no gene assigned.
- H(+) + thioredoxin disulfide + HSO(3)(-) + hydrogen sulfide ⇌ thioredoxin + trioxidosulfanidosulfate(1-) in the intracellular. MNXR63944_i (EC 2.8.1.-), encoded by MetaCyc_GH46_223_MONOMER or MetaCyc_GH46_2584_MONOMER.
- thioredoxin ⇌ thioredoxin disulfide + 2 e(-) in the intracellular. MNXR64198_i, no gene assigned.
- thioredoxin + a protein-L-methionine-(S)-S-oxide ⇌ thioredoxin disulfide + H2O + L-methionine zwitterion in the intracellular. MNXR63596_i (EC 1.8.4.11), encoded by MetaCyc_GH46_1881_MONOMER or MetaCyc_GH46_1407_MONOMER.
- H(+) + acetate + L-methionine zwitterion ⇌ methanethiol + O-acetyl-L-homoserine zwitterion in the intracellular. O-acetyl-L-homoserine:methanethiol 3-amino-3-carboxypropyltransferase (EC 2.5.1.49, 4.2.99.10), encoded by MetaCyc_GH46_896_MONOMER or MetaCyc_GH46_2232_MONOMER.
- 1-methylthio-xylulose 5-phosphate: C6H11O7PS + 2 H(+) ⇌ 1-deoxy-D-xylulose 5-phosphate(2-) + methanethiol in the intracellular. RXN-14007, no gene assigned.
- 4-methyl-5-(2-phosphonatooxyethyl)thiazole(2-) ⇌ C15815 + 1-deoxy-D-xylulose 5-phosphate(2-) + L-tyrosine zwitterion in the intracellular. R07464, encoded by DR_A0172.
- 2-iminoacetate + C15815 + L-tyrosine zwitterion ⇌ 4-methyl-5-(2-phosphonatooxyethyl)thiazole(2-) in the intracellular. R07465, encoded by DR_A0172.
- 2-iminoacetate + 1-deoxy-D-xylulose 5-phosphate(2-) + a thiocarboxy-adenylated-[ThiS-Protein] ⇌ a ThiS sulfur-carrier protein + 2 H2O + (R,Z)- 2-(2-carboxy-4-methylthiazol-5(2H)-ylidene)ethyl phosphate in the intracellular. MNXR24802_i (EC 2.8.1.10), encoded by MetaCyc_GH46_2863_MONOMER.
- diphosphate(3-) + a carboxy-adenylated-[ThiS sulfur-carrier protein] ⇌ a ThiS sulfur-carrier protein + ATP in the intracellular. MNXR24017_i (EC 2.7.7.73), no gene assigned.
- 2 H(+) + 2-iminoacetate + 5'-deoxyadenosine + L-methionine zwitterion + 4-methylphenol + an oxidized electron acceptor ⇌ S-adenosyl-L-methionine + AH2 + L-tyrosine zwitterion in the intracellular. MNXR57578_i (EC 4.1.99.19), no gene assigned.
- AH2 + benzoylsuccinyl-CoA ⇌ 2-carboxymethyl-3-hydroxyphenylpropionyl-CoA + an oxidized electron acceptor in the intracellular. MNXR63676_i, encoded by MetaCyc_GH46_1517_MONOMER.
- H(+) + 2-acetyllactate + an oxidized electron acceptor ⇌ CO(2) + butane-2,3-dione + AH2 in the intracellular. MNXR63289_i, no gene assigned.
- 2 H(+) + ascorbate + an oxidized electron acceptor ⇌ AH2 + Ascorbate radical in the intracellular. MNXR62255_i, no gene assigned.
- H(+) + 2-dehydro-L-idonate + AH2 ⇌ L-sorbosone 2,6-lactone + H2O + an oxidized electron acceptor in the intracellular. MNXR63686_i (EC 1.1.1.-), encoded by MetaCyc_GH46_1284_MONOMER.
- L-xylo-hexos-2-ulose ⇌ L-sorbosone 2,6-lactone in the intracellular. MNXR63616_i, no gene assigned.
- H(+) + ascorbate + AH2 ⇌ L-sorbosone 1,4-lactone + an oxidized electron acceptor in the intracellular. MNXR63618_i, encoded by MetaCyc_GH46_1284_MONOMER.
- L-xylo-hexos-2-ulose ⇌ L-sorbosone 1,4-lactone in the intracellular. MNXR63617_i, no gene assigned.
- 2 H2O + an oxidized electron acceptor ⇌ hydrogen peroxide + AH2 in the intracellular. donor:hydrogen-peroxide oxidoreductase (EC 1.11.1.16, 1.11.1.21, 1.11.1.7), encoded by MetaCyc_GH46_2949_MONOMER or MetaCyc_GH46_2032_MONOMER.
- H(+) + ascorbate + L-dehydroascorbate ⇌ 2 Ascorbate radical in the intracellular. MNXR57496_i (EC 1.11.1.11), no gene assigned.
- 2 H2O + 2 Ascorbate radical ⇌ 2 H(+) + 2 ascorbate + hydrogen peroxide in the intracellular. MNXR56782_i (EC 1.11.1.11), no gene assigned.
- H(+) + 2 ascorbate + hydrogen peroxide ⇌ ascorbate + 2 H2O + L-dehydroascorbate in the intracellular. MNXR22154_i (EC 1.11.1.11), no gene assigned.
- H(+) + H2O + L-dehydroascorbate ⇌ dehydroascorbate (bicyclic form) in the intracellular. MNXR22392_i, no gene assigned.
- 3 H(+) + cyclic-2,3-O-oxalyl-L-threonate ⇌ dehydroascorbate (bicyclic form) in the intracellular. MNXR22397_i, no gene assigned.
- H(+) + 2,3-diketogulonate ⇌ dehydroascorbate (bicyclic form) in the intracellular. MNXR22391_i, no gene assigned.
- 3 H(+) + L-threonate + oxalate(2-) ⇌ hydrogen peroxide + dehydroascorbate (bicyclic form) in the intracellular. MNXR22393_i, no gene assigned.
- glycine + a [glycine-cleavage complex H protein] N6-lipoyl-L-lysine ⇌ a [glycine-cleavage complex H protein] N6-aminomethyldihydrolipoyl-L-lysine + CO(2) in the intracellular. MNXR20389_i (EC 1.4.4.2), encoded by MetaCyc_GH46_1841_MONOMER.
- a 3-oxo-cis-vaccenoyl-[acp] + CO(2) + holo-[acyl-carrier protein] ⇌ a palmitoleoyl-[acp] + a malonyl-[acp] in the intracellular. MNXR36778_i (EC 2.3.1.179), no gene assigned.
- H(+) + holo-[acyl-carrier protein] + malonyl-CoA ⇌ CoA + a malonyl-[acp] in the intracellular. MNXR62017_i (EC 2.3.1.39), encoded by MetaCyc_GH46_1978_MONOMER or MetaCyc_GH46_3000_MONOMER.
- a 3-oxo-glutaryl-[acp] methyl ester + CoA + CO(2) ⇌ a malonyl-[acp] + malonyl-CoA methyl ester in the intracellular. MNXR62388_i (EC 2.3.1.180), no gene assigned.
- H(+) + pyruvate + a [pyruvate dehydrogenase E2 protein] N6-lipoyl-L-lysine ⇌ CO(2) + a [pyruvate dehydrogenase E2 protein] N6-S-acetyldihydrolipoyl-L-lysine in the intracellular. MNXR24112_i (EC 1.2.4.1), encoded by MetaCyc_GH46_266_MONOMER.
- Thiamine diphosphate + a [pyruvate dehydrogenase E2 protein] N6-S-acetyldihydrolipoyl-L-lysine ⇌ a [pyruvate dehydrogenase E2 protein] N6-lipoyl-L-lysine + 2-Hydroxyethyl-ThPP in the intracellular. MNXR62612_i, encoded by MetaCyc_GH46_266_MONOMER.
- pyruvate + 2-Hydroxyethyl-ThPP ⇌ H(+) + 2-acetyllactate + Thiamine diphosphate in the intracellular. 2-Acetolactate pyruvate-lyase (carboxylating) (EC 2.2.1.6), encoded by DR_1516 or DR_1517.
- (S)-3-methyl-2-oxovalerate + an [apo BCAA dehydrogenase E2 protein] N6-lipoyl-L-lysine ⇌ [lipoamide acyltransferase] N6-S-[2-methylbutanoyl]dihydrolipoyl-L-lysine + CO(2) in the intracellular. MNXR20554_i (EC 1.2.4.4), encoded by MetaCyc_GH46_34_MONOMER.
- 2-methylbutanoyl-CoA + an [apo BCAA dehydrogenase E2 protein] N6-dihydrolipoyl-L-lysine ⇌ [lipoamide acyltransferase] N6-S-[2-methylbutanoyl]dihydrolipoyl-L-lysine + CoA in the intracellular. MNXR37192_i (EC 2.3.1.168), no gene assigned.
- H(+) + (3E)-5-oxopent-3-ene-1,2,5-tricarboxylate ⇌ CO(2) + 2-oxohept-3-enedioate in the intracellular. MNXR7076_i (EC 4.1.1.68), encoded by MetaCyc_GH46_2916_MONOMER.
- 2-oxohept-3-enedioate ⇌ 2-oxohept-3-enedioate in the intracellular. MNXR15570_i (EC 5.3.3.-), encoded by MetaCyc_GH46_2916_MONOMER or MetaCyc_GH46_1639_MONOMER.
- 2-Hydroxymuconate semialdehyde + CO(2) ⇌ H(+) + H(+) + 2-hydroxy-5-carboxymuconate-6-semialdehyde in the intracellular. MNXR62231_i, no gene assigned.
- H(+) + 2-hydroxy-5-carboxymuconate-6-semialdehyde ⇌ 3,4-dihydroxybenzoate + dioxygen in the intracellular. MNXR21085_i, no gene assigned.
- 2 H2O + 4 ferricytochrome c ⇌ 4 a reduced c-type cytochrome + dioxygen in the intracellular. MNXR61914_i (EC 1.9.3.1), encoded by MetaCyc_GH46_2674_MONOMER or MetaCyc_GH46_2675_MONOMER.
- H2O + 2 ferricytochrome c + HSO(3)(-) ⇌ 2 a reduced c-type cytochrome + sulfate in the intracellular. MNXR64192_i (EC 1.8.2.1), encoded by MetaCyc_GH46_2915_MONOMER.
- (S)-lactate + 2 ferricytochrome c ⇌ 2 a reduced c-type cytochrome + pyruvate in the intracellular. MNXR61999_i (EC 1.1.2.3), encoded by MetaCyc_GH46_2413_MONOMER.
- pyruvate + an electron-transfer-related quinol ⇌ an electron-transfer-related quinone + (R)-lactate in the intracellular. MNXR49244_i (EC 1.1.5.-), no gene assigned.
- glycerone phosphate + an electron-transfer-related quinol ⇌ an electron-transfer-related quinone + sn-glycerol 3-phosphate(2-) in the intracellular. MNXR49865_i (EC 1.1.5.3), encoded by MetaCyc_GH46_1045_MONOMER.
- Ubiquinone-8 + sn-glycerol 3-phosphate(2-) ⇌ ubiquinol-8 + glycerone phosphate in the intracellular. MNXR55516_i (EC 1.1.5.3, 1.1.99.5), encoded by MetaCyc_GH46_1045_MONOMER.
- sn-glycerol 1-phosphate(2-) + a diacylglycerol prolipoprotein ⇌ a prolipoprotein + sn-glycerol 3-phosphate(2-) in the intracellular. MNXR63856_i, encoded by MetaCyc_GH46_829_MONOMER.
- H(+) + 2 H(+) + 2 Fe(2+) + sulfate ⇌ 2 Fe(3+) + H2O + HSO(3)(-) in the intracellular. MNXR20355_i, encoded by MetaCyc_GH46_2915_MONOMER.
- 2 Fe(2+) + 2 dioxygen ⇌ 2 Fe(3+) + 2 superoxide in the intracellular. MNXR22215_i, no gene assigned.
- H(+) + Fe(2+) + hydrogen peroxide ⇌ Fe(3+) + H2O + hydroxyl in the intracellular. MNXR62621_i, no gene assigned.
- H(+) + 8-oxo-dGTP ⇌ dGTP(3-) + hydroxyl in the intracellular. MNXR62372_i, no gene assigned.
- H(+) + 8-oxo-GTP ⇌ GTP + hydroxyl in the intracellular. MNXR62371_i, no gene assigned.
- H2O + dGTP(3-) + an oxidized flavodoxin ⇌ a reduced flavodoxin + GTP in the intracellular. MNXR24366_i, no gene assigned.
- H2O + 2'-deoxyribonucleoside triphosphate + an oxidized flavodoxin ⇌ a reduced flavodoxin + ribonucleoside triphosphate in the intracellular. MNXR62120_i, encoded by MetaCyc_GH46_3165_MONOMER.
- H2O + dATP + an oxidized flavodoxin ⇌ ATP + a reduced flavodoxin in the intracellular. MNXR24365_i, no gene assigned.
- H2O + dCTP(3-) + an oxidized flavodoxin ⇌ a reduced flavodoxin + CTP(3-) in the intracellular. MNXR24363_i, no gene assigned.
- H2O + an oxidized flavodoxin + dUTP(3-) ⇌ UTP (3-) + a reduced flavodoxin in the intracellular. MNXR24364_i, no gene assigned.
- H(+) + 2 H(+) + UMP(2-) + 2 phosphate ⇌ UTP (3-) + 2 H2O in the intracellular. MNXR14429_i (EC 3.1.3.2, 3.6.1.29, 3.6.1.5), no gene assigned.
- 2 H2O + CTP(3-) ⇌ H(+) + 2 H(+) + CMP + 2 phosphate in the intracellular. MNXR9881_i (EC 3.6.1.5), no gene assigned.
- H(+) + a 1,2-diacylglycerol-3-phosphate + CTP(3-) ⇌ diphosphate(3-) + a CDP-2,3,4-saturated-diacylglycerol in the intracellular. MNXR63932_i (EC 2.7.7.41), encoded by MetaCyc_GH46_1539_MONOMER.
- caprate + CoA + ATP ⇌ diphosphate(3-) + AMP + decanoyl-CoA in the intracellular. MNXR1994_i (EC 6.2.1.3), encoded by MetaCyc_GH46_346_MONOMER or MetaCyc_GH46_1723_MONOMER.
- ATP + messenger RNA ⇌ diphosphate(3-) + messenger RNA in the intracellular. MNXR62071_i (EC 2.7.7.19), encoded by MetaCyc_GH46_1218_MONOMER.
- ATP + a tRNA precursor + 2 CTP(3-) ⇌ 3 diphosphate(3-) + a tRNA containing a 3' CCA end in the intracellular. MNXR24844_i (EC 2.7.7.72), encoded by MetaCyc_GH46_1009_MONOMER or MetaCyc_GH46_1218_MONOMER.
- diphosphate(3-) + AMP + a (R)-2-hydroxy straight chain 2,3,4-saturated fatty acyl CoA ⇌ CoA + ATP + a (R)-2-hydroxy straight chain 2,3,4-saturated fatty acid in the intracellular. MNXR64146_i (EC 6.2.1.-), no gene assigned.
- H(+) + diphosphate(3-) + GTP ⇌ H(+) + guanosine 3'-diphosphate 5'-triphosphate + H2O in the intracellular. MNXR63945_i (EC 3.1.7.2), no gene assigned.
- 2 Geranylgeranyl diphosphate ⇌ 2 diphosphate(3-) + all-trans-phytoene in the intracellular. geranylgeranyl-diphosphate:geranylgeranyl-diphosphate geranylgeranyltransferase (EC 2.5.1.-, 2.5.1.99), encoded by MetaCyc_GH46_885_MONOMER.
- diphosphate(3-) + AMP + a tRNA 2-thiouridine34 + a [TusE sulfur carrier protein]-L-cysteine ⇌ a tRNA uridine34 + a [TusE sulfur carrier protein]-S-sulfanylcysteine + ATP in the intracellular. MNXR24126_i, encoded by MetaCyc_GH46_1791_MONOMER.
- Dimethylallyl diphosphate + 3-methyl-1-(2,4,6-trihydroxyphenyl)butan-1-one ⇌ H(+) + 4-prenylphlorisovalerophenone + diphosphate(3-) in the intracellular. MNXR63392_i (EC 2.5.1.-), encoded by MetaCyc_GH46_831_MONOMER.
- diphosphate(3-) + diprenylphlorisovalerophenone ⇌ 4-prenylphlorisovalerophenone + Dimethylallyl diphosphate in the intracellular. MNXR63391_i (EC 2.5.1.-), encoded by MetaCyc_GH46_831_MONOMER.
- diphosphate(3-) + diprenylphlorisobutyrophenone ⇌ 4-prenylphlorisobutyrophenone + Dimethylallyl diphosphate in the intracellular. MNXR63394_i (EC 2.5.1.-), encoded by MetaCyc_GH46_831_MONOMER.
- 2 H(+) + 3-oxocholest-4-en-26-oate + CoA + ATP ⇌ diphosphate(3-) + AMP + 3-oxocholest-4-en-26-oyl-CoA in the intracellular. MNXR62670_i (EC 6.2.1.3), encoded by MetaCyc_GH46_346_MONOMER or MetaCyc_GH46_1723_MONOMER.
- diphosphate(3-) + AMP + 3-[(3aS,4S,7aS)-7a-methyl-1,5-dioxo-octahydro-1H-inden-4-yl]propanoyl-CoA ⇌ CoA + ATP + 9,17-dioxo-1,2,3,4,10,19-hexanorandrostan-5-oate in the intracellular. MNXR22341_i (EC 6.2.1.3), encoded by MetaCyc_GH46_346_MONOMER or MetaCyc_GH46_1723_MONOMER.
- pristanate + CoA + ATP ⇌ pristanoyl-CoA + diphosphate(3-) + AMP in the intracellular. RXN66-484, encoded by MetaCyc_GH46_346_MONOMER or MetaCyc_GH46_1723_MONOMER.
- phytenate: C20H37O2 + ATP + CoA ⇌ phytenoyl-CoA: C41H68N7O17P3S + AMP + diphosphate(3-) in the intracellular. RXN66-480, encoded by MetaCyc_GH46_346_MONOMER or MetaCyc_GH46_1723_MONOMER.
- diphosphate(3-) + AMP + a straight chain 2,3,4-saturated fatty acyl CoA ⇌ CoA + ATP + a straight chain 2,3,4-saturated fatty acid in the intracellular. MNXR64149_i (EC 6.2.1.-), encoded by MetaCyc_GH46_346_MONOMER or MetaCyc_GH46_1723_MONOMER.
- H2O + fatty aldehyde + NAD(+) ⇌ 2 H(+) + NADH(2-) + a straight chain 2,3,4-saturated fatty acid in the intracellular. MNXR64148_i (EC 1.2.1.-), no gene assigned.
- 2 H(+) + NADH(2-) + 5-methylsalicylate + dioxygen ⇌ CO(2) + H2O + NAD(+) + 4-methylcatechol in the intracellular. MNXR20832_i (EC 1.14.13.1), encoded by MetaCyc_GH46_3130_MONOMER.
- H(+) + 2-carboxyl-cerotoyl-CoA ⇌ hexacosanoyl-CoA + CO(2) in the intracellular. MNXR64061_i (EC 6.4.1.3), encoded by MetaCyc_GH46_1346_MONOMER or MetaCyc_GH46_1572_MONOMER.
- 2 H(+) + S-adenosyl-L-methionine + cobalt-precorrin-7 ⇌ CO(2) + S-adenosyl-L-homocysteine + cobalt-precorrin-8x in the intracellular. MNXR9219_i (EC 2.1.1.196), no gene assigned.
- cobalt-precorrin-8x ⇌ cobyrinate in the intracellular. MNXR37818_i, no gene assigned.
- 2 H2O + 2 ATP + 2 L-glutamine zwitterion + cobyrinate ⇌ 3 H(+) + 2 ADP + 2 L-glutamate + 2 phosphate + cob(II)yrinic acid a,c diamide(4-) in the intracellular. MNXR63614_i (EC 6.3.5.11), encoded by MetaCyc_GH46_3069_MONOMER.
- 3 H(+) + flavin mononucleotide + 2 cob(I)yrinate a,c-diamide ⇌ FMNH2 + 2 cob(II)yrinic acid a,c diamide(4-) in the intracellular. MNXR62101_i (EC 1.16.8.1), no gene assigned.
- H(+) + NADH(2-) + FMNH2 + dioxygen ⇌ 5,6-dimethylbenzimidazole + D-erythrose 4-phosphate(2-) + unknown + NAD(+) in the intracellular. MNXR23444_i (EC 1.14.99.40), no gene assigned.
- H(+) + NADH(2-) + 3,22-dioxochol-4-en-24-oyl-CoA ⇌ NAD(+) + 22-hydroxy-3-oxochol-4-en-24-oyl-CoA in the intracellular. MNXR22324_i (EC 1.1.1.35), encoded by MetaCyc_GH46_1094_MONOMER or MetaCyc_GH46_1517_MONOMER.
- H(+) + NADH(2-) + 4-hydroxybenzoyl-acetyl-CoA ⇌ 3-(4-hydroxyphenyl)-3-hydroxy-propionyl-CoA + NAD(+) in the intracellular. MNXR21331_i (EC 1.1.1.35), encoded by MetaCyc_GH46_1094_MONOMER or MetaCyc_GH46_1517_MONOMER.
- H2O + 4-coumaroyl-CoA ⇌ 3-(4-hydroxyphenyl)-3-hydroxy-propionyl-CoA in the intracellular. MNXR21330_i (EC 4.2.1.17), encoded by MetaCyc_GH46_120_MONOMER or MetaCyc_GH46_1517_MONOMER or MetaCyc_GH46_2430_MONOMER or MetaCyc_GH46_2562_MONOMER or MetaCyc_GH46_190_MONOMER.
- H(+) + NADH(2-) + 3-oxohexanoyl-CoA ⇌ (S)-3-hydroxyhexanoyl-CoA + NAD(+) in the intracellular. MNXR62629_i (EC 1.1.1.35), encoded by MetaCyc_GH46_1094_MONOMER or MetaCyc_GH46_1517_MONOMER.
- H(+) + NADH(2-) + 3-oxodecanoyl-CoA ⇌ (S)-3-hydroxydecanoyl-CoA + NAD(+) in the intracellular. MNXR62610_i (EC 1.1.1.35), encoded by MetaCyc_GH46_1094_MONOMER or MetaCyc_GH46_1517_MONOMER.
- H(+) + NADH(2-) + 3-[(3aS,4S,5R,7aS)-5-hydroxy-7a-methyl-1-oxo-octahydro-1H-inden-4-yl]-3-oxopropanoyl-CoA ⇌ NAD(+) + 3-[(3aS,4S,5R,7aS)-5-hydroxy-7a-methyl-1-oxo-octahydro-1H-inden-4-yl]-3-hydroxypropanoyl-CoA in the intracellular. MNXR22345_i (EC 1.1.1.35), encoded by MetaCyc_GH46_1094_MONOMER or MetaCyc_GH46_1517_MONOMER.
- H2O + (2E)-3-[(3aS,4S,5R,7aS)-5-hydroxy-7a-methyl-1-oxo-octahydro-1H-inden-4-yl]prop-2-enoyl-CoA ⇌ 3-[(3aS,4S,5R,7aS)-5-hydroxy-7a-methyl-1-oxo-octahydro-1H-inden-4-yl]-3-hydroxypropanoyl-CoA in the intracellular. MNXR22344_i (EC 4.2.1.-), no gene assigned.
- H(+) + NADH(2-) + propanoyl-CoA ⇌ CoA + NAD(+) + propanal in the intracellular. MNXR62675_i (EC 1.2.1.-), no gene assigned.
- H(+) + NADH(2-) + 3,24-dioxocholest-4-en-26-oyl-CoA ⇌ NAD(+) + 24-hydroxy-3-oxocholest-4-en-26-oyl-CoA in the intracellular. MNXR22320_i (EC 1.1.1.35), encoded by MetaCyc_GH46_1094_MONOMER or MetaCyc_GH46_1517_MONOMER.
- H(+) + NADH(2-) + 3-oxo-fatty acyl-CoA(4-) ⇌ a (3S)-3-hydroxyacyl-CoA + NAD(+) in the intracellular. MNXR61444_i (EC 1.1.1.211, 1.1.1.35), encoded by MetaCyc_GH46_1517_MONOMER or MetaCyc_GH46_1094_MONOMER.
- H2O + a trans-2-enoyl-CoA ⇌ a (3S)-3-hydroxyacyl-CoA in the intracellular. MNXR20333_i (EC 4.2.1.17, 4.2.1.74), encoded by MetaCyc_GH46_120_MONOMER or MetaCyc_GH46_1517_MONOMER or MetaCyc_GH46_2430_MONOMER or MetaCyc_GH46_2562_MONOMER or MetaCyc_GH46_190_MONOMER.
- a (3R)-3-hydroxyacyl-CoA ⇌ a (3S)-3-hydroxyacyl-CoA in the intracellular. MNXR20609_i (EC 5.1.2.3), no gene assigned.
- H(+) + NADH(2-) + ketone ⇌ a secondary alcohol + NAD(+) in the intracellular. Secondary_alcohol:NAD+ oxidoreductase (EC 1.1.1.1, 1.1.1.-), encoded by MetaCyc_GH46_2696_MONOMER or MetaCyc_GH46_2327_MONOMER.
- H(+) + NADH(2-) + 3-dehydrocholate ⇌ isocholate + NAD(+) in the intracellular. MNXR21503_i, no gene assigned.
- H(+) + NADH(2-) + 3-oxo-deoxycholyl-CoA ⇌ deoxycholoyl-CoA(4-) + NAD(+) in the intracellular. MNXR20000_i, no gene assigned.
- H2O + deoxycholoyl-CoA(4-) ⇌ H(+) + CoA + deoxycholate in the intracellular. deoxycholoyl-CoA hydrolase (EC 3.1.2.26), no gene assigned.
- H(+) + NADH(2-) + 3-oxo-Δ4-deoxycholyl-CoA ⇌ 3-oxo-deoxycholyl-CoA + NAD(+) in the intracellular. MNXR20165_i, no gene assigned.
- H(+) + NADH(2-) + 3-oxo-Δ4,6-cholyl-CoA ⇌ 3-oxo-Δ4-deoxycholyl-CoA + NAD(+) in the intracellular. MNXR20166_i, no gene assigned.
- H(+) + NADH(2-) + 3-oxo-Δ4-cholyl-CoA ⇌ 3-oxo-cholyl-CoA + NAD(+) in the intracellular. MNXR20167_i, no gene assigned.
- 2 H(+) + NADH(2-) + urate ⇌ 9H-xanthine + H2O + NAD(+) in the intracellular. MNXR26379_i (EC 1.17.1.4), no gene assigned.
- CoA + (S)-3-methyl-2-oxovalerate + NAD(+) ⇌ NADH(2-) + CO(2) + 2-methylbutanoyl-CoA in the intracellular. (S)-3-methyl-2-oxopentanoate:NAD+ 2-oxidoreductase (CoA-methylbutanoylating) (EC 1.2.1.-, 1.2.1.25), no gene assigned.
- CO(2) + Cl(-) + protoanemonin ⇌ (2-chloro-5-oxo-2,5-dihydro-2-furyl)acetate in the intracellular. MNXR24053_i, no gene assigned.
- H2O + (2-chloro-5-oxo-2,5-dihydro-2-furyl)acetate ⇌ 2 H(+) + Cl(-) + maleylacetate in the intracellular. MNXR13050_i, no gene assigned.
- 3-chloro-cis,cis-muconate(2-) ⇌ 4-carboxylatomethylenebut-2-en-4-olide + Cl(-) in the intracellular. R05391 (EC 5.5.1.7), encoded by MetaCyc_GH46_1903_MONOMER.
- H(+) + 3,5-dichloro-2-methyl-muconolactone ⇌ Cl(-) + 3-chloro-2-methyl-dienelactone in the intracellular. MNXR18699_i (EC 4.5.1.-), no gene assigned.
- H2O + 3-chloro-2-methyl-dienelactone ⇌ 3 H(+) + 3-chloro-2-methyl-maleylacetate in the intracellular. MNXR10796_i, no gene assigned.
- 2 H2O + chloride salt ⇌ H(+) + hydrogen peroxide + A + Cl(-) in the intracellular. chloride:hydrogen-peroxide oxidoreductase (EC 1.11.1.10, 1.11.1.-), encoded by MetaCyc_GH46_813_MONOMER.
- H(+) + a 2(R)-hydroperoxy fatty acid ⇌ CO(2) + H2O + fatty aldehyde in the intracellular. MNXR63219_i, no gene assigned.
- CO(2) + 2 reduced ferredoxin + succinyl-CoA ⇌ CoA + 2 oxidized ferredoxin + 2-oxoglutarate in the intracellular. MNXR61480_i (EC 1.2.7.3), no gene assigned.
- CoA + 2-oxoglutarate + NAD(+) ⇌ NADH(2-) + CO(2) + succinyl-CoA in the intracellular. MNXR61625_i, no gene assigned.
- (R)-methylmalonyl-CoA ⇌ succinyl-CoA in the intracellular. MNXR62033_i (EC 5.4.99.2), encoded by MetaCyc_GH46_1216_MONOMER or MetaCyc_GH46_2069_MONOMER or MetaCyc_GH46_1110_MONOMER.
- acetoacetate + succinyl-CoA ⇌ succinate(2-) + acetoacetyl-CoA in the intracellular. MNXR64155_i (EC 2.8.3.5), encoded by MetaCyc_GH46_2744_MONOMER.
- acetoacetate + butanoyl-CoA ⇌ butyrate + acetoacetyl-CoA in the intracellular. MNXR61623_i (EC 2.8.3.9), no gene assigned.
- H(+) + NADPH + acetoacetyl-CoA ⇌ (R)-3-hydroxybutanoyl-CoA(4-) + NADP(+) in the intracellular. MNXR63284_i (EC 1.1.1.36), encoded by MetaCyc_GH46_1094_MONOMER.
- 4 H(+) + 4-coumaroyl-CoA + NADPH + 3 malonyl-CoA ⇌ 4 CoA + 3 CO(2) + isoliquiritigenin + H2O + NADP(+) in the intracellular. MNXR63205_i (EC 2.3.1.170), encoded by MetaCyc_GH46_3017_MONOMER or MetaCyc_GH46_2133_MONOMER.
- 3 H(+) + 4-coumaroyl-CoA + 3 malonyl-CoA ⇌ 4 CoA + 2',4,4',6'-tetrahydroxychalcone + 3 CO(2) in the intracellular. MNXR62047_i (EC 2.3.1.74), encoded by MetaCyc_GH46_3017_MONOMER or MetaCyc_GH46_2133_MONOMER.
- 3 H(+) + p-dihydrocoumaroyl-CoA + 3 malonyl-CoA ⇌ 4 CoA + 3 CO(2) + phloretin in the intracellular. MNXR62387_i (EC 2.3.1.-), encoded by MetaCyc_GH46_3017_MONOMER or MetaCyc_GH46_2133_MONOMER.
- 3 H(+) + 3 malonyl-CoA + (E)-cinnamoyl-CoA(4-) ⇌ 4 CoA + 3 CO(2) + pinocembrin chalcone in the intracellular. MNXR63361_i (EC 2.3.1.-), encoded by MetaCyc_GH46_3017_MONOMER or MetaCyc_GH46_2133_MONOMER.
- H(+) + 2 malonyl-CoA + isovaleryl-CoA ⇌ 3 CoA + 2 CO(2) + 6-isobutyl-4-hydroxy-2-pyrone in the intracellular. MNXR63397_i (EC 2.3.1.-), encoded by MetaCyc_GH46_3017_MONOMER or MetaCyc_GH46_2133_MONOMER.
- 2 H(+) + L-2-amino-3-oxobutanoate ⇌ ammonioacetone + CO(2) in the intracellular. R03758 (EC 1.1.1.103), no gene assigned.
- H(+) + formate ⇌ CO(2) + H2 in the intracellular. R09094, no gene assigned.
- H(+) + a cis,cis-delta17,29-3-oxo-C48:2-[acp] + NADPH ⇌ a cis,cis-delta17,29-3-hydroxyC48:2-[acp] + NADP(+) in the intracellular. MNXR64079_i (EC 1.1.1.100), encoded by MetaCyc_GH46_1976_MONOMER.
- H(+) + a cis-delta11-3-oxo-C30:1-[acp] + NADPH ⇌ a cis-delta11-3-hydroxyC30:1-[acp] + NADP(+) in the intracellular. MNXR64021_i (EC 1.1.1.100), encoded by MetaCyc_GH46_1976_MONOMER.
- H(+) + a cis,cis-delta13,25-3-oxo-C44:2-[acp] + NADPH ⇌ a cis,cis-delta13,25-3-hydroxyC44:2-[acp] + NADP(+) in the intracellular. MNXR64031_i (EC 1.1.1.100), encoded by MetaCyc_GH46_1976_MONOMER.
- H(+) + a 3-oxo-cis-vaccenoyl-[acp] + NADPH ⇌ a (R)-3-hydroxy-cis-vaccenoyl-[acp] + NADP(+) in the intracellular. MNXR23892_i (EC 1.1.1.100), encoded by MetaCyc_GH46_1976_MONOMER.
- a (R)-3-hydroxy-cis-vaccenoyl-[acp] ⇌ a cis-vaccen-2-enoyl-[acp] + H2O in the intracellular. MNXR23893_i (EC 4.2.1.59), no gene assigned.
- H(+) + a 3-oxo-cis-Δ7-tetradecenoyl-[acp] + NADPH ⇌ a 3R-hydroxy cis Δ7-tetradecenoyl-[acp] + NADP(+) in the intracellular. MNXR20965_i (EC 1.1.1.100), encoded by MetaCyc_GH46_1976_MONOMER.